One subsystem of GCF_022693545.1 (pascalaldo/bigg_models_data), a genome-scale metabolic model of an organism or community that the file does not name: 25 reactions and 39 genes.
The model file names no subsystems; reactions are grouped by the subsystem or pathway that their identifiers have in BiGG, VMH, KEGG or MetaCyc, so a group may be only a fragment of its pathway.

reaction | equation | compartment | EC | gene rule | PMID
6-phospho-beta-glucosidase | H2O + Salicin 6-phosphate <-> 2-(Hydroxymethyl)phenol + D-Glucose 6-phosphate | cytosol | 3.2.1.86 | CLOINNGCF_022693545_19865 | -
Glucose-6-phosphate phosphatase | D-Glucose 6-phosphate + H2O -> D-Glucose + Phosphate | cytosol | 3.1.3.58, 3.1.3.9 | CLOINNGCF_022693545_04825 or CLOINNGCF_022693545_12360 or CLOINNGCF_022693545_12640 or CLOINNGCF_022693545_19265 | -
Aldose 1-epimerase (glucose) | D-Glucose (glc__bD_c) <-> D-Glucose (glc__D_c) | cytosol | - | CLOINNGCF_022693545_05060 | -
GalMr_2 | Alpha D-glucose <-> D-Glucose | cytosol | - | CLOINNGCF_022693545_03105 | -
Hexokinase (D-glucose:ATP) | ATP + D-Glucose -> ADP + D-Glucose 6-phosphate + H+ | cytosol | 2.7.1.1, 2.7.1.2 | CLOINNGCF_022693545_12270 or CLOINNGCF_022693545_12710 | -
Glucose-6-phosphate isomerase | D-Glucose 6-phosphate <-> D-Fructose 6-phosphate | cytosol | 5.3.1.9 | CLOINNGCF_022693545_05260 or CLOINNGCF_022693545_14360 | -
Glucose 6 phosphate isomerase | Beta D glucose 6 phosphate <-> D-Fructose 6-phosphate | cytosol | 5.3.1.9 | CLOINNGCF_022693545_14360 | -
Phosphofructokinase | ATP + D-Fructose 6-phosphate -> ADP + D-Fructose 1,6-bisphosphate + H+ | cytosol | 2.7.1.11 | CLOINNGCF_022693545_13100 or CLOINNGCF_022693545_16220 | -
Fructose-bisphosphate aldolase | D-Fructose 1,6-bisphosphate <-> Dihydroxyacetone phosphate + Glyceraldehyde 3-phosphate | cytosol | 4.1.2.13 | CLOINNGCF_022693545_00575 or CLOINNGCF_022693545_04245 or CLOINNGCF_022693545_04300 or CLOINNGCF_022693545_08585 or CLOINNGCF_022693545_18505 or CLOINNGCF_022693545_19730 or CLOINNGCF_022693545_19960 or CLOINNGCF_022693545_20130 | -
Triose-phosphate isomerase | Dihydroxyacetone phosphate <-> Glyceraldehyde 3-phosphate | cytosol | 5.3.1.1 | CLOINNGCF_022693545_04505 or CLOINNGCF_022693545_04510 | -
Glyceraldehyde-3-phosphate dehydrogenase | Glyceraldehyde 3-phosphate + NAD+ + Phosphate <-> 3-Phospho-D-glyceroyl phosphate + H+ + NADH | cytosol | 1.2.1.12, 1.2.1.59 | CLOINNGCF_022693545_01980 | -
Glyceraldehyde-3-phosphate dehydrogenase (NAD(P)+) (phosphorylating) | 3-Phospho-D-glyceroyl phosphate + H+ + NADPH -> Glyceraldehyde 3-phosphate + NADP+ + Phosphate | cytosol | 1.2.1.13, 1.2.1.59 | CLOINNGCF_022693545_01980 | -
Phosphoglycerate kinase | 3-Phospho-D-glycerate + ATP <-> 3-Phospho-D-glyceroyl phosphate + ADP | cytosol | 2.7.2.3 | CLOINNGCF_022693545_04510 | -
Fructose-bisphosphatase | D-Fructose 1,6-bisphosphate + H2O -> D-Fructose 6-phosphate + Phosphate | cytosol | 3.1.3.11 | CLOINNGCF_022693545_03130 | -
Glucose-6-phosphateisomerase,glycosome | Alpha-D-glucose 6 phosphate <-> D-Fructose 6-phosphate | cytosol | - | CLOINNGCF_022693545_14360 | -
Enolase | D-Glycerate 2-phosphate <-> H2O + Phosphoenolpyruvate | cytosol | 4.2.1.11 | CLOINNGCF_022693545_09090 | -
Pyruvate kinase | ADP + H+ + Phosphoenolpyruvate -> ATP + Pyruvate | cytosol | 2.7.1.40 | CLOINNGCF_022693545_05965 or CLOINNGCF_022693545_13095 | -
L-lactate dehydrogenase | L-Lactate + NAD+ <-> H+ + NADH + Pyruvate | cytosol | 1.1.1.27 | CLOINNGCF_022693545_15450 | -
Pyruvate-ferredoxin oxidoreductase | CoA + 2 Oxidized ferredoxin + Pyruvate -> Acetyl-CoA + CO2 + 2 Reduced ferredoxin + H+ | cytosol | 1.2.7.1, 1.2.7.11 | CLOINNGCF_022693545_03235 | -
Glucose-1-phosphatase | D-Glucose 1-phosphate + H2O -> D-Glucose + Phosphate | cytosol | 3.1.3.10 | CLOINNGCF_022693545_03130 or CLOINNGCF_022693545_03955 or CLOINNGCF_022693545_04825 | -
Glucose-1-phosphate adenylyltransferase | ATP + D-Glucose 1-phosphate + H+ -> ADPglucose + Diphosphate | cytosol | 2.7.7.27 | CLOINNGCF_022693545_02875 or CLOINNGCF_022693545_08460 or CLOINNGCF_022693545_08465 or (CLOINNGCF_022693545_08460 and CLOINNGCF_022693545_08465) | -
Glucokinase/hexokinase (glc-A) | ATP + Alpha D-glucose -> ADP + Alpha-D-glucose 6 phosphate + H+ | cytosol | - | CLOINNGCF_022693545_12270 | -
Phosphoglycerate mutase | D-Glycerate 2-phosphate <-> 3-Phospho-D-glycerate | cytosol | 5.4.2.1, 5.4.2.11, 5.4.2.12 | CLOINNGCF_022693545_12230 or CLOINNGCF_022693545_14175 or CLOINNGCF_022693545_19505 or CLOINNGCF_022693545_20075 | -
1,4-alpha-glucan branching enzyme (glycogen -> bglycogen) | Glycogen C6H10O5 -> Branching glycogen | cytosol | 2.4.1.18 | CLOINNGCF_022693545_01700 | -
Glycogen debranching enzyme (bglycogen -> glycogen) | Branching glycogen -> Glycogen C6H10O5 | cytosol | 2.4.1.18 | - | -

Subsystem: Glycolysis / Gluconeogenesis